Metabolic pathways - Cupriavidus metallidurans (part 8 of 9)
KEGG pathway rme01100
Organism: Cupriavidus metallidurans (Prokaryotes > Bacteria > Betaproteobacteria > Cupriavidus)
The steps and any description are KEGG's general ones. This genome's genes are matched to them by orthology.

[Further reactions]
Links Ubiquinol and Ubiquinone. 2 Ubiquinol + Oxygen + 4 H+ <=> 2 Ubiquinone + 2 H2O + 4 H+ (R11325, EC 7.1.1.7). Catalysed by cytochrome bd ubiquinol oxidase subunit I: appC (Rmet_4955), cydA (Rmet_5232); cytochrome bd ubiquinol oxidase subunit II: appB (Rmet_4956), cydB (Rmet_5233).
Links Ubiquinol and Ubiquinone. 2 Ubiquinol + Oxygen + 8 H+ <=> 2 Ubiquinone + 2 H2O + 8 H+ (R11335, EC 7.1.1.3). Catalysed by cytochrome o ubiquinol oxidase subunit II: cyoA (Rmet_0948), cyoA (Rmet_5608), cyoA (Rmet_5793); cytochrome o ubiquinol oxidase subunit I: cyoB (Rmet_0949), cyoB (Rmet_5609), cyoB (Rmet_5792).
meso-2,6-Diaminoheptanedioate <=> UDP-N-acetylmuramoyl-L-alanyl-gamma-D-glutamyl-meso-2,6-diaminopimelate. ATP + UDP-N-acetylmuramoyl-L-alanyl-D-glutamate + meso-2,6-Diaminoheptanedioate <=> ADP + Orthophosphate + UDP-N-acetylmuramoyl-L-alanyl-gamma-D-glutamyl-meso-2,6-diaminopimelate (R02788, EC 6.3.2.13). Catalysed by UDP-N-acetylmuramoyl-L-alanyl-D-glutamate--2,6-diaminopimelate ligase: murE (Rmet_3133).
UDP-N-acetylmuramoyl-L-alanyl-gamma-D-glutamyl-meso-2,6-diaminopimelate <=> UDP-N-acetylmuramoyl-L-alanyl-D-glutamyl-6-carboxy-L-lysyl-D-alanyl-D-alanine. ATP + UDP-N-acetylmuramoyl-L-alanyl-gamma-D-glutamyl-meso-2,6-diaminopimelate + D-Alanyl-D-alanine <=> ADP + Orthophosphate + UDP-N-acetylmuramoyl-L-alanyl-D-glutamyl-6-carboxy-L-lysyl-D-alanyl-D-alanine (R04617, EC 6.3.2.10). Catalysed by UDP-N-acetylmuramoyl-tripeptide--D-alanyl-D-alanine ligase: murF (Rmet_3132).
UDP-N-acetylmuramoyl-L-alanyl-D-glutamyl-6-carboxy-L-lysyl-D-alanyl-D-alanine <=> Undecaprenyl-diphospho-N-acetylmuramoyl-L-alanyl-D-glutamyl-meso-2,6-diaminopimeloyl-D-alanyl-D-alanine. UDP-N-acetylmuramoyl-L-alanyl-D-glutamyl-6-carboxy-L-lysyl-D-alanyl-D-alanine + di-trans,poly-cis-Undecaprenyl phosphate <=> UMP + Undecaprenyl-diphospho-N-acetylmuramoyl-L-alanyl-D-glutamyl-meso-2,6-diaminopimeloyl-D-alanyl-D-alanine (R05630, EC 2.7.8.13). Catalysed by phospho-N-acetylmuramoyl-pentapeptide-transferase: mraY (Rmet_3131).
Undecaprenyl-diphospho-N-acetylmuramoyl-L-alanyl-D-glutamyl-meso-2,6-diaminopimeloyl-D-alanyl-D-alanine <=> Undecaprenyl-diphospho-N-acetylmuramoyl-(N-acetylglucosamine)-L-alanyl-D-glutamyl-meso-2,6-diaminopimeloyl-D-alanyl-D-alanine. Undecaprenyl-diphospho-N-acetylmuramoyl-L-alanyl-D-glutamyl-meso-2,6-diaminopimeloyl-D-alanyl-D-alanine + UDP-N-acetyl-alpha-D-glucosamine <=> Undecaprenyl-diphospho-N-acetylmuramoyl-(N-acetylglucosamine)-L-alanyl-D-glutamyl-meso-2,6-diaminopimeloyl-D-alanyl-D-alanine + UDP (R05032, EC 2.4.1.227). Catalysed by UDP-N-acetylglucosamine--N-acetylmuramyl-(pentapeptide) pyrophosphoryl-undecaprenol N-acetylglucosamine transferase: murG (Rmet_3128).
UDP-glucose <=> alpha,alpha'-Trehalose 6-phosphate. UDP-glucose + alpha-D-Glucose 6-phosphate <=> UDP + alpha,alpha'-Trehalose 6-phosphate (R02737, EC 2.4.1.15). Catalysed by trehalose 6-phosphate synthase: otsA (Rmet_0357).
alpha,alpha'-Trehalose 6-phosphate <=> alpha,alpha-Trehalose. alpha,alpha'-Trehalose 6-phosphate + H2O <=> alpha,alpha-Trehalose + Orthophosphate (R02778, EC 3.1.3.12). Catalysed by trehalose 6-phosphate phosphatase: otsB (Rmet_0355).
UDP-glucose <=> Cellulose. UDP-glucose + Cellulose <=> UDP + Cellulose (R02889, EC 2.4.1.12). Catalysed by cellulose synthase (UDP-forming): bcsA (Rmet_2256).
Cellobiose <=> D-Glucose. Cellobiose + H2O <=> 2 D-Glucose (R00306, EC 3.2.1.21). Catalysed by beta-glucosidase: bglX.
Cellodextrin <=> Cellobiose. Cellodextrin + (n-2) H2O <=> (n-2) D-Glucose + Cellobiose (R02887, EC 3.2.1.21). Catalysed by beta-glucosidase: bglX.
beta-D-Glucoside <=> D-Glucose. beta-D-Glucoside + H2O <=> D-Glucose + ROH (R03527, EC 3.2.1.21). Catalysed by beta-glucosidase: bglX.
D-Glucuronolactone <=> D-Glucarate. D-Glucuronolactone + NAD+ + 2 H2O <=> D-Glucarate + NADH + H+ (R02957, EC 1.2.1.3). Catalysed by aldehyde dehydrogenase (NAD+): puuC, betB, Rmet_1898.
D-Glucarate <=> 5-Dehydro-4-deoxy-D-glucarate. D-Glucarate <=> 5-Dehydro-4-deoxy-D-glucarate + H2O (R02752, EC 4.2.1.40). Catalysed by glucarate dehydratase: gudD (Rmet_0834).
5-Dehydro-4-deoxy-D-glucarate <=> 2,5-Dioxopentanoate. 5-Dehydro-4-deoxy-D-glucarate <=> 2,5-Dioxopentanoate + H2O + CO2 (R02279, EC 4.2.1.41). Catalysed by 5-dehydro-4-deoxyglucarate dehydratase: kdgD (Rmet_4736).
2,5-Dioxopentanoate <=> 2-Oxoglutarate. 2,5-Dioxopentanoate + NAD+ + H2O <=> 2-Oxoglutarate + NADH + H+ (R11768, EC 1.2.1.-). Catalysed by alpha-ketoglutaric semialdehyde dehydrogenase: Rmet_3632.
5-Dehydro-4-deoxy-D-glucarate <=> 2-Hydroxy-3-oxopropanoate. 5-Dehydro-4-deoxy-D-glucarate <=> Pyruvate + 2-Hydroxy-3-oxopropanoate (R02754, EC 4.1.2.20). Catalysed by 2-dehydro-3-deoxyglucarate aldolase: garL.
D-Glucarate <=> 2-Dehydro-3-deoxy-D-glucarate. D-Glucarate <=> 2-Dehydro-3-deoxy-D-glucarate + H2O (R08056, EC 4.2.1.40). Catalysed by glucarate dehydratase: gudD.
O-Succinyl-L-homoserine <=> L-Homocysteine. O-Succinyl-L-homoserine + Hydrogen sulfide <=> L-Homocysteine + Succinate (R01288, EC 2.5.1.-). Catalysed by O-succinylhomoserine sulfhydrylase: metB (Rmet_2459).
Toluate <=> cis-1,2-Dihydroxy-4-methylcyclohexa-3,5-diene-1-carboxylate. Toluate + Oxygen + NADPH + H+ <=> cis-1,2-Dihydroxy-4-methylcyclohexa-3,5-diene-1-carboxylate + NADP+ (R05291, EC 1.14.12.-). Catalysed by benzoate/toluate 1,2-dioxygenase subunit alpha: benA; benzoate/toluate 1,2-dioxygenase subunit beta: benB; benzoate/toluate 1,2-dioxygenase reductase component: benC.
cis-1,2-Dihydroxy-4-methylcyclohexa-3,5-diene-1-carboxylate <=> 4-Methylcatechol. cis-1,2-Dihydroxy-4-methylcyclohexa-3,5-diene-1-carboxylate + NADP+ <=> 4-Methylcatechol + CO2 + NADPH + H+ (R05293, EC 1.3.1.67). Catalysed by dihydroxycyclohexadiene carboxylate dehydrogenase: benD.
Indole-3-acetaldehyde <=> Indole-3-acetate. Indole-3-acetaldehyde + NAD+ + H2O <=> Indole-3-acetate + NADH + H+ (R02678, EC 1.2.1.3). Catalysed by aldehyde dehydrogenase (NAD+): puuC, betB, Rmet_1898.
(Indol-3-yl)acetamide <=> Indole-3-acetate. (Indol-3-yl)acetamide + H2O <=> Indole-3-acetate + Ammonia (R03096, EC 3.5.1.4). Catalysed by amidase: Rmet_0495, Rmet_1937, Rmet_3556, Rmet_4787.
Benzoyl-CoA <=> Benzoate. ATP + Benzoate + CoA <=> AMP + Diphosphate + Benzoyl-CoA (R01422, EC 6.2.1.25). Catalysed by benzoate-CoA ligase: bzdA (Rmet_1224).
4-Hydroxybenzoyl-CoA <=> 4-Hydroxybenzoate. 4-Hydroxybenzoyl-CoA + H2O <=> 4-Hydroxybenzoate + CoA (R01301, EC 3.1.2.23). Catalysed by 4-hydroxybenzoyl-CoA thioesterase: Rmet_2197.
Phenylacetyl-CoA <=> Phenylacetic acid. Phenylacetyl-CoA + H2O <=> Phenylacetic acid + CoA (R09840, EC 3.1.2.-). Catalysed by acyl-CoA thioesterase: paaI (Rmet_3164).
3-Oxoadipyl-CoA <=> 3-Oxoadipate. Succinyl-CoA + 3-Oxoadipate <=> Succinate + 3-Oxoadipyl-CoA (R02990, EC 2.8.3.6). Catalysed by 3-oxoadipate CoA-transferase, alpha subunit: Rmet_3667, atoD (Rmet_5059); 3-oxoadipate CoA-transferase, beta subunit: Rmet_3668, atoA1 (Rmet_5060).
3-Oxoadipate <=> 2-Maleylacetate. 3-Oxoadipate + NAD+ <=> 2-Maleylacetate + NADH + H+ (R02988, EC 1.3.1.32). Catalysed by maleylacetate reductase: macA.
3-Oxoadipate <=> 2-Maleylacetate. 3-Oxoadipate + NADP+ <=> 2-Maleylacetate + NADPH + H+ (R02989, EC 1.3.1.32). Catalysed by maleylacetate reductase: macA.
L-Formylkynurenine <=> Formylanthranilate. L-Formylkynurenine + H2O <=> Formylanthranilate + L-Alanine (R03936, EC 3.7.1.3). Catalysed by kynureninase: kynU, Rmet_5192.
Formylanthranilate <=> Anthranilate. Formylanthranilate + H2O <=> Formate + Anthranilate (R00988, EC 3.5.1.9). Catalysed by arylformamidase: Rmet_6545.
Anthranilate <=> L-Kynurenine. L-Kynurenine + H2O <=> Anthranilate + L-Alanine (R00987, EC 3.7.1.3). Catalysed by kynureninase: kynU, Rmet_5192.
3-Hydroxyanthranilate <=> Cinnavalininate. 2 3-Hydroxyanthranilate + 4 Oxygen <=> Cinnavalininate + 2 Superoxide + 2 Hydrogen peroxide + 2 H+ (R02670, EC 1.11.1.21, 1.11.1.6). Catalysed by catalase: katA; catalase-peroxidase: katG.
Nicotinate D-ribonucleotide <=> Nicotinate. Nicotinate D-ribonucleotide + Diphosphate + ADP + Orthophosphate <=> Nicotinate + 5-Phospho-alpha-D-ribose 1-diphosphate + ATP + H2O + H+ (R01724, EC 6.3.4.21). Catalysed by nicotinate phosphoribosyltransferase: pncB (Rmet_2449).
Nicotinate <=> Nicotinamide. Nicotinamide + H2O <=> Nicotinate + Ammonia (R01268, EC 3.5.1.19). Catalysed by nicotinamidase/pyrazinamidase: pncA (Rmet_1854).
Nicotinate D-ribonucleotide <=> Nicotinate D-ribonucleoside. Nicotinate D-ribonucleotide + H2O <=> Nicotinate D-ribonucleoside + Orthophosphate (R03346, EC 3.1.3.5). Catalysed by 5'/3'-nucleotidase: surE.
NAD+ <=> NADP+. ATP + NAD+ <=> ADP + NADP+ (R00104, EC 2.7.1.23). Catalysed by NAD+ kinase: nadK (Rmet_0999).
NAD+ <=> Nicotinamide. NAD+ + Histone N6-acetyl-L-lysine + H2O <=> Nicotinamide + Histone-L-lysine + O-Acetyl-ADP-ribose + H+ (R10633, EC 2.3.1.286). Catalysed by NAD-dependent protein deacetylase/lipoamidase: npdA (Rmet_2090).
NAD+ <=> Nicotinamide. NAD+ + Protein N6-acetyl-L-lysine + H2O <=> Nicotinamide + Protein lysine + O-Acetyl-ADP-ribose + H+ (R10634, EC 2.3.1.286). Catalysed by NAD-dependent protein deacetylase/lipoamidase: npdA.
NAD+ <=> NADP+. NADPH + NAD+ + H+ <=> NADP+ + NADH + H+ (R13176, EC 7.1.1.1). Catalysed by proton-translocating NAD(P)+ transhydrogenase subunit alpha: pntAa (Rmet_2963), pntAb (Rmet_2964); proton-translocating NAD(P)+ transhydrogenase subunit beta: pntB (Rmet_1532), pntB (Rmet_2965).
dGDP <=> dGTP. dGTP + Pyruvate <=> dGDP + Phosphoenolpyruvate (R01858, EC 2.7.1.40). Catalysed by pyruvate kinase: pykA1, pykA2, pyk.
dGDP <=> dGMP. ATP + dGMP <=> ADP + dGDP (R02090, EC 2.7.4.8). Catalysed by guanylate kinase: gmk.
dCDP <=> dCMP. ATP + dCMP <=> ADP + dCDP (R01665, EC 2.7.4.25). Catalysed by CMP/dCMP kinase: cmk.
Links Enzyme N6-(lipoyl)lysine + 4-Methyl-2-oxopentanoate and [Dihydrolipoyllysine-residue (2-methylpropanoyl)transferase] S-(3-methylbutanoyl)dihydrolipoyllysine. 4-Methyl-2-oxopentanoate + Enzyme N6-(lipoyl)lysine <=> [Dihydrolipoyllysine-residue (2-methylpropanoyl)transferase] S-(3-methylbutanoyl)dihydrolipoyllysine + CO2 (R01702, EC 1.2.4.4). Catalysed by 2-oxoisovalerate dehydrogenase E1 component subunit alpha: pdhA; 2-oxoisovalerate dehydrogenase E1 component subunit beta: pdhB.
L-Alanine <=> L-Aspartate. L-Aspartate <=> L-Alanine + CO2 (R00397, EC 4.1.1.12). Catalysed by aspartate 4-decarboxylase: asdA.
L-Alanine <=> D-Alanine (R00401, EC 5.1.1.1). Catalysed by alanine racemase: dadX (Rmet_1400).
(1R,6S)-1,6-Dihydroxycyclohexa-2,4-diene-1-carboxylate <=> Benzoate. Benzoate + NADPH + H+ + Oxygen <=> (1R,6S)-1,6-Dihydroxycyclohexa-2,4-diene-1-carboxylate + NADP+ (R05622, EC 1.14.12.10). Catalysed by benzoate/toluate 1,2-dioxygenase subunit alpha: benA; benzoate/toluate 1,2-dioxygenase subunit beta: benB; benzoate/toluate 1,2-dioxygenase reductase component: benC.
2,3-Dihydroxytoluene <=> 2-Hydroxy-6-keto-2,4-heptadienoate. 2,3-Dihydroxytoluene + Oxygen <=> 2-Hydroxy-6-keto-2,4-heptadienoate (R04089, EC 1.13.11.2). Catalysed by catechol 2,3-dioxygenase: dmpB.
Formate <=> CO2. Formate + NAD+ <=> H+ + CO2 + NADH (R00519, EC 1.17.1.9). Catalysed by formate dehydrogenase major subunit: fdsA (Rmet_0555), fdhA (Rmet_2761); formate dehydrogenase iron-sulfur subunit: fdsB (Rmet_0554), fdhB (Rmet_2760); formate dehydrogenase subunit delta: fdsD (Rmet_0557); formate dehydrogenase subunit gamma: fdsG (Rmet_0553), fdhC (Rmet_2758).
Formyl-CoA + Oxalate <=> Oxalyl-CoA + Formate. Formyl-CoA + Oxalate <=> Formate + Oxalyl-CoA (R07290, EC 2.8.3.16). Catalysed by formyl-CoA transferase: frc (Rmet_4361).
4-Guanidinobutanamide <=> 4-Guanidinobutanoate. 4-Guanidinobutanamide + H2O <=> 4-Guanidinobutanoate + Ammonia (R03180, EC 3.5.1.4). Catalysed by amidase: Rmet_0495, Rmet_1937, Rmet_3556, Rmet_4787.
L-Arginine <=> D-Arginine (R00567, EC 5.1.1.10). Catalysed by amino-acid racemase: Rmet_4003.
D-Arginine <=> 5-Guanidino-2-oxopentanoate. D-Arginine + 2-Oxo acid <=> 5-Guanidino-2-oxopentanoate + D-Amino acid (R02924, EC 2.6.1.21). Catalysed by D-alanine transaminase: dat.
Indole <=> L-Tryptophan. L-Serine + Indole <=> L-Tryptophan + H2O (R00674, EC 4.2.1.20). Catalysed by tryptophan synthase alpha chain: trpA; tryptophan synthase beta chain: trpB.
Pyridoxal phosphate <=> Pyridoxamine phosphate. Pyridoxamine phosphate + H2O + Oxygen <=> Pyridoxal phosphate + Ammonia + Hydrogen peroxide (R00277, EC 1.4.3.5). Catalysed by pyridoxamine 5'-phosphate oxidase: pdxH.
Pyridoxamine phosphate <=> Pyridoxamine. ATP + Pyridoxamine <=> ADP + Pyridoxamine phosphate (R02493, EC 2.7.1.35). Catalysed by pyridoxine kinase: pdxK.
D-Gluconic acid <=> 6-Phospho-D-gluconate. ATP + D-Gluconic acid <=> ADP + 6-Phospho-D-gluconate (R01737, EC 2.7.1.12). Catalysed by gluconokinase: gntK (Rmet_1046).
O-Phospho-L-serine <=> L-Cysteine. O-Phospho-L-serine + Hydrogen sulfide <=> L-Cysteine + Orthophosphate (R07274, EC 2.5.1.47). Catalysed by cysteine synthase: cysK.
Androsta-1,4-diene-3,17-dione <=> 9alpha-Hydroxyandrosta-1,4-diene-3,17-dione. Androsta-1,4-diene-3,17-dione + 2 Reduced ferredoxin + 2 H+ + Oxygen <=> 9alpha-Hydroxyandrosta-1,4-diene-3,17-dione + 2 Oxidized ferredoxin + H2O (R09860, EC 1.14.15.30). Catalysed by 3-ketosteroid 9alpha-monooxygenase subunit B: Rmet_0543.
Thymine <=> Thymidine. Thymidine + Orthophosphate <=> Thymine + 2-Deoxy-D-ribose 1-phosphate (R01570, EC 2.4.2.2). Catalysed by purine/pyrimidine-nucleoside phosphorylase: Rmet_2901.
dTTP <=> dTMP. dTTP + H2O <=> dTMP + Diphosphate (R11323, EC 3.6.1.-). Catalysed by nucleoside triphosphate pyrophosphatase: maf.
Thymidine <=> dTMP. dTMP + H2O <=> Thymidine + Orthophosphate (R01569, EC 3.1.3.5). Catalysed by 5'/3'-nucleotidase: surE.
Toluene <=> o-Cresol. Toluene + Oxygen + NADH + H+ <=> o-Cresol + NAD+ + H2O (R03560, EC 1.14.13.243). Catalysed by phenol/toluene 2-monooxygenase (NADH) P3/A3: tomA3, phyC; phenol/toluene 2-monooxygenase (NADH) P1/A1: tomA1, phyA; phenol/toluene 2-monooxygenase (NADH) P2/A2: tomA2, phyB; phenol/toluene 2-monooxygenase (NADH) P4/A4: tomA4, phyD; phenol/toluene 2-monooxygenase (NADH) P5/A5: tomA5, phyE; phenol/toluene 2-monooxygenase (NADH) P0/A0: tomA0, Rmet_1787.
o-Cresol <=> 2,3-Dihydroxytoluene. o-Cresol + Oxygen + NADH + H+ <=> 2,3-Dihydroxytoluene + NAD+ + H2O (R03608, EC 1.14.13.243). Catalysed by phenol/toluene 2-monooxygenase (NADH) P3/A3: tomA3, phyC; phenol/toluene 2-monooxygenase (NADH) P1/A1: tomA1, phyA; phenol/toluene 2-monooxygenase (NADH) P2/A2: tomA2, phyB; phenol/toluene 2-monooxygenase (NADH) P4/A4: tomA4, phyD; phenol/toluene 2-monooxygenase (NADH) P5/A5: tomA5, phyE; phenol/toluene 2-monooxygenase (NADH) P0/A0: tomA0, Rmet_1787.
Toluene <=> 4-Cresol. Toluene + NADH + H+ + Oxygen <=> 4-Cresol + NAD+ + H2O (R05666, EC 1.14.13.236). Catalysed by toluene monooxygenase system protein A: tmoA; toluene monooxygenase system protein B: tmoB; toluene monooxygenase system ferredoxin subunit: tmoC; toluene monooxygenase system protein D: tmoD; toluene monooxygenase system protein E: tmoE; toluene monooxygenase electron transfer component: Rmet_1311.
7,8-Diaminononanoate <=> 8-Amino-7-(carboxyamino)nonanoate. 7,8-Diaminononanoate + CO2 <=> 8-Amino-7-(carboxyamino)nonanoate (R12933, EC 6.3.3.3). Catalysed by dethiobiotin synthetase: bioD.
Pimeloyl-CoA <=> 6-Carboxyhex-2-enoyl-CoA. Pimeloyl-CoA + NAD+ <=> 6-Carboxyhex-2-enoyl-CoA + NADH + H+ (R05311, EC 1.3.1.62). Catalysed by pimeloyl-CoA dehydrogenase large subunit: Rmet_0944, Rmet_3803; pimeloyl-CoA dehydrogenase small subunit: Rmet_0945, Rmet_3804.
3-Hydroxypimeloyl-CoA <=> 3-Oxopimeloyl-CoA. 3-Hydroxypimeloyl-CoA + NAD+ <=> 3-Oxopimeloyl-CoA + NADH + H+ (R05305, EC 1.1.1.35). Catalysed by 3-hydroxyacyl-CoA dehydrogenase / enoyl-CoA hydratase / 3-hydroxybutyryl-CoA epimerase: Rmet_5511; 3-hydroxyacyl-CoA dehydrogenase: Rmet_0386, fadB, fadB1.
3-Oxopimeloyl-CoA <=> Glutaryl-CoA. 3-Oxopimeloyl-CoA + CoA <=> Glutaryl-CoA + Acetyl-CoA (R05586, EC 2.3.1.16). Catalysed by acetyl-CoA acyltransferase: atoB, paaE, Rmet_5432, fadA.
Biotin <=> Biotinyl-5'-AMP. ATP + Biotin <=> Diphosphate + Biotinyl-5'-AMP (R01074, EC 6.3.4.15). Catalysed by BirA family transcriptional regulator, biotin operon repressor / biotin---[acetyl-CoA-carboxylase] ligase: birA (Rmet_0073).
Biotinyl-5'-AMP <=> Holo-[carboxylase]. Biotinyl-5'-AMP + Apo-[carboxylase] <=> AMP + Holo-[carboxylase] (R05145, EC 6.3.4.15). Catalysed by BirA family transcriptional regulator, biotin operon repressor / biotin---[acetyl-CoA-carboxylase] ligase: birA.
(S)-Allantoin <=> (R)(-)-Allantoin (R03925, EC 5.1.99.3). Catalysed by allantoin racemase: Rmet_3885.
Allantoate <=> (S)-Ureidoglycine. Allantoate + H2O <=> (S)-Ureidoglycine + Ammonia + CO2 (R02423, EC 3.5.3.9). Catalysed by allantoate deiminase: Rmet_1945, Rmet_3443.
Urea <=> HCO3-. Urea + 2 H2O <=> HCO3- + 2 Ammonia (R13420, EC 3.5.1.5). Catalysed by urease subunit alpha: ureC (Rmet_0961); urease subunit beta: ureB (Rmet_0960); urease subunit gamma: ureA (Rmet_0958).
HCO3- <=> CO2. HCO3- + H+ <=> CO2 + H2O (R10092, EC 4.2.1.1). Catalysed by carbonic anhydrase: can (Rmet_0105), cynT (Rmet_2078), Rmet_5185, cynT (Rmet_5605).
Tetrahydrobiopterin <=> 4a-Hydroxytetrahydrobiopterin. L-Phenylalanine + Tetrahydrobiopterin + Oxygen <=> L-Tyrosine + 4a-Hydroxytetrahydrobiopterin (R07211, EC 1.14.16.1). Catalysed by phenylalanine-4-hydroxylase: phhA.
4a-Hydroxytetrahydrobiopterin <=> Dihydrobiopterin. 4a-Hydroxytetrahydrobiopterin <=> Dihydrobiopterin + H2O (R04734, EC 4.2.1.96). Catalysed by 4a-hydroxytetrahydrobiopterin dehydratase: phhB (Rmet_3534).
Tetrahydrobiopterin <=> 7,8-Dihydrobiopterin. Tetrahydrobiopterin + NADP+ <=> 7,8-Dihydrobiopterin + NADPH + H+ (R11765, EC 1.5.1.3). Catalysed by dihydrofolate reductase: folA.
L-Ornithine <=> L-Proline. L-Ornithine <=> L-Proline + Ammonia (R00671, EC 4.3.1.12). Catalysed by ornithine cyclodeaminase: arcB (Rmet_0586).
O-Acetyl-L-serine <=> S-Sulfo-L-cysteine. O-Acetyl-L-serine + Thiosulfate <=> S-Sulfo-L-cysteine + Acetate (R03132, EC 2.5.1.144). Catalysed by S-sulfo-L-cysteine synthase (O-acetyl-L-serine-dependent): cysM (Rmet_0731).
Naringenin <=> Naringenin 7-O-beta-D-glucoside. Naringenin 7-O-beta-D-glucoside + H2O <=> Naringenin + beta-D-Glucose (R13081, EC 3.2.1.21). Catalysed by beta-glucosidase: bglX.
(S)-4-Hydroxymandelonitrile <=> Dhurrin. Dhurrin + H2O <=> (S)-4-Hydroxymandelonitrile + beta-D-Glucose (R10035, EC 3.2.1.21). Catalysed by beta-glucosidase: bglX.
Galactosylceramide <=> Sulfatide. Sulfatide + H2O <=> Galactosylceramide + Sulfate (R04856, EC 3.1.6.1). Catalysed by arylsulfatase: aslA (Rmet_5416), atsA (Rmet_5423).
Reduced FMN <=> FMN. Reduced FMN + NADP+ <=> FMN + NADPH + H+ (R05706, EC 1.5.1.38). Catalysed by FMN reductase: msuE, msuE1.
Reduced FMN <=> Dimethylbenzimidazole. Reduced FMN + Oxygen <=> Dimethylbenzimidazole + D-Erythrose 4-phosphate + H2O (R09083, EC 1.13.11.79). Catalysed by 5,6-dimethylbenzimidazole synthase: Rmet_2213.
Reduced FMN <=> Prenylated FMNH2. Dimethylallyl phosphate + Reduced FMN <=> Prenylated FMNH2 + Orthophosphate (R11225, EC 2.5.1.129). Catalysed by flavin prenyltransferase: ubiX.
S-(Hydroxymethyl)glutathione <=> S-Formylglutathione. S-(Hydroxymethyl)glutathione + NAD+ <=> S-Formylglutathione + NADH + H+ (R06983, EC 1.1.1.284). Catalysed by S-(hydroxymethyl)glutathione dehydrogenase / alcohol dehydrogenase: Rmet_0545, frmA.
S-Formylglutathione <=> Formate. S-Formylglutathione + H2O <=> Formate + Glutathione (R00527, EC 3.1.2.12). Catalysed by S-formylglutathione hydrolase: frmC (Rmet_4785).
Trimethylamine <=> Trimethylamine N-oxide. Trimethylamine + 2 Ferricytochrome c + H2O <=> Trimethylamine N-oxide + 2 Ferrocytochrome c + 2 H+ (R02560, EC 1.7.2.3). Catalysed by trimethylamine-N-oxide reductase (cytochrome c): torA (Rmet_1145).
Molybdoenzyme molybdenum cofactor <=> Guanylyl molybdenum cofactor. Molybdoenzyme molybdenum cofactor + GTP <=> Guanylyl molybdenum cofactor + Diphosphate (R11581, EC 2.7.7.77). Catalysed by molybdenum cofactor guanylyltransferase: mobA (Rmet_2442).
Molybdoenzyme molybdenum cofactor <=> Cytidylyl molybdenum cofactor. Molybdoenzyme molybdenum cofactor + CTP <=> Cytidylyl molybdenum cofactor + Diphosphate (R11582, EC 2.7.7.76). Catalysed by molybdenum cofactor cytidylyltransferase: Rmet_0358.
5-Oxoproline <=> L-Glutamate. ATP + 5-Oxoproline + 2 H2O <=> ADP + Orthophosphate + L-Glutamate (R00251, EC 3.5.2.9). Catalysed by 5-oxoprolinase (ATP-hydrolysing) subunit A: lamB (Rmet_0064); 5-oxoprolinase (ATP-hydrolysing) subunit B: Rmet_0062; 5-oxoprolinase (ATP-hydrolysing) subunit C: Rmet_0063.
Propanoate <=> Propanoyl-CoA. ATP + Propanoate + CoA <=> ADP + Orthophosphate + Propanoyl-CoA (R00920, EC 6.2.1.13). Catalysed by acetate---CoA ligase (ADP-forming): Rmet_0842, pauA, Rmet_3916.
Propanoate <=> Propanoyl-CoA. ATP + Propanoate + CoA <=> AMP + Diphosphate + Propanoyl-CoA (R00925, EC 6.2.1.1, 6.2.1.17). Catalysed by acetyl-CoA synthetase: Rmet_1061, acs, Rmet_5743; propionyl-CoA synthetase: prpE (Rmet_2203).
Propanoate <=> Propanoyl-CoA. Acetyl-CoA + Propanoate <=> Acetate + Propanoyl-CoA (R00928, EC 2.8.3.1). Catalysed by propionate CoA-transferase: Rmet_2585.
Propanoate <=> Propanoyl phosphate. ATP + Propanoate <=> ADP + Propanoyl phosphate (R01353, EC 2.7.2.1). Catalysed by acetate kinase: ackA2.
myo-Inositol 4-phosphate <=> myo-Inositol. myo-Inositol 4-phosphate + H2O <=> myo-Inositol + Orthophosphate (R01186, EC 3.1.3.25). Catalysed by myo-inositol-1(or 4)-monophosphatase: suhB.
4-Aminobutyraldehyde <=> 4-Aminobutanoate. 4-Aminobutyraldehyde + NADP+ + H2O <=> 4-Aminobutanoate + NADPH + H+ (R01986, EC 1.2.1.3). Catalysed by aldehyde dehydrogenase (NAD+): puuC, betB, Rmet_1898.
4-Aminobutyraldehyde <=> 4-Aminobutanoate. 4-Aminobutyraldehyde + NAD+ + H2O <=> 4-Aminobutanoate + NADH + H+ (R02549, EC 1.2.1.3). Catalysed by aldehyde dehydrogenase (NAD+): puuC, betB, Rmet_1898.
Spermidine <=> 1,3-Diaminopropane + 4-Aminobutyraldehyde. Spermidine + Oxygen + H2O <=> 1,3-Diaminopropane + 4-Aminobutyraldehyde + Hydrogen peroxide (R01914, EC 1.5.99.6). Catalysed by spermidine dehydrogenase: conserved hypothetical protein (Rmet_1600).
Spermidine <=> 1,3-Diaminopropane + 4-Aminobutyraldehyde. Spermidine + Acceptor + H2O <=> 1,3-Diaminopropane + 4-Aminobutyraldehyde + Reduced acceptor (R01915, EC 1.5.99.6). Catalysed by spermidine dehydrogenase: conserved hypothetical protein.
5-Hydroxy-N-formylkynurenine <=> 5-Hydroxykynurenine. 5-Hydroxy-N-formylkynurenine + H2O <=> 5-Hydroxykynurenine + Formate (R04911, EC 3.5.1.9). Catalysed by arylformamidase: Rmet_6545.
3,4-Dihydroxymandelaldehyde <=> 3,4-Dihydroxyphenylethyleneglycol. 3,4-Dihydroxyphenylethyleneglycol + NAD+ <=> 3,4-Dihydroxymandelaldehyde + NADH + H+ (R04880, EC 1.1.1.1). Catalysed by alcohol dehydrogenase: Rmet_5102; S-(hydroxymethyl)glutathione dehydrogenase / alcohol dehydrogenase: Rmet_0545, frmA; alcohol dehydrogenase, propanol-preferring: adh, Rmet_5545.
Creatinine <=> N-Methylhydantoin. Creatinine + H2O <=> N-Methylhydantoin + Ammonia (R02922, EC 3.5.4.21). Catalysed by cytosine/creatinine deaminase: codA.
L-Glutamate 5-semialdehyde <=> L-Glutamate. L-Glutamate 5-semialdehyde + NAD+ + H2O <=> L-Glutamate + NADH + H+ (R00245, EC 1.2.1.88). Catalysed by RHH-type transcriptional regulator, proline utilization regulon repressor / proline dehydrogenase / delta 1-pyrroline-5-carboxylate dehydrogenase: putA.
Parapyruvate <=> Pyruvate. Parapyruvate <=> 2 Pyruvate (R00008, EC 4.1.3.17). Catalysed by 4-hydroxy-4-methyl-2-oxoglutarate aldolase: Rmet_4205, Rmet_4233.
sn-Glycerol 3-phosphate <=> Glycerone phosphate. sn-Glycerol 3-phosphate + NAD+ <=> Glycerone phosphate + NADH + H+ (R00842, EC 1.1.1.94). Catalysed by glycerol-3-phosphate dehydrogenase (NAD(P)+): gpsA (Rmet_0255).
sn-Glycerol 3-phosphate <=> Glycerone phosphate. sn-Glycerol 3-phosphate + NADP+ <=> Glycerone phosphate + NADPH + H+ (R00844, EC 1.1.1.94). Catalysed by glycerol-3-phosphate dehydrogenase (NAD(P)+): gpsA.
sn-Glycerol 3-phosphate <=> Glycerol. ATP + Glycerol <=> ADP + sn-Glycerol 3-phosphate (R00847, EC 2.7.1.30). Catalysed by glycerol kinase: glpK (Rmet_2238), Rmet_5445.
sn-Glycerol 3-phosphate <=> Glycerone phosphate. sn-Glycerol 3-phosphate + FAD <=> Glycerone phosphate + FADH2 (R00848, EC 1.1.5.3). Catalysed by glycerol-3-phosphate dehydrogenase: glpD (Rmet_2239), Rmet_5444.
sn-Glycerol 3-phosphate <=> 1-Acyl-sn-glycerol 3-phosphate. Acyl phosphate + sn-Glycerol 3-phosphate <=> 1-Acyl-sn-glycerol 3-phosphate + Orthophosphate (R12241, EC 2.3.1.275). Catalysed by acyl phosphate:glycerol-3-phosphate acyltransferase: Rmet_0517.
Acylglycerone phosphate <=> O-Alkylglycerone phosphate. Acylglycerone phosphate + Long-chain alcohol <=> O-Alkylglycerone phosphate + Long-chain acid anion (R04311, EC 2.5.1.26). Catalysed by alkyldihydroxyacetonephosphate synthase: Rmet_5443.
1,2-Diacyl-sn-glycerol <=> Phosphatidate. ATP + 1,2-Diacyl-sn-glycerol <=> ADP + Phosphatidate (R02240, EC 2.7.1.107). Catalysed by diacylglycerol kinase (ATP): dgkA (Rmet_0903).
Ethanolamine <=> Acetaldehyde. Ethanolamine <=> Acetaldehyde + Ammonia (R00749, EC 4.3.1.7). Catalysed by ethanolamine ammonia-lyase large subunit: eutB (Rmet_5902); ethanolamine ammonia-lyase small subunit: eutC (Rmet_5903).
CDP-diacylglycerol <=> Phosphatidylglycerophosphate. CDP-diacylglycerol + sn-Glycerol 3-phosphate <=> CMP + Phosphatidylglycerophosphate (R01801, EC 2.7.8.5). Catalysed by CDP-diacylglycerol---glycerol-3-phosphate 3-phosphatidyltransferase: pgsA (Rmet_2409).
Phosphatidylglycerophosphate <=> Phosphatidylglycerol. Phosphatidylglycerophosphate + H2O <=> Phosphatidylglycerol + Orthophosphate (R02029, EC 3.1.3.27). Catalysed by phosphatidylglycerophosphatase A: pgpA (Rmet_3048).
Cardiolipin <=> Phosphatidylglycerol. 2 Phosphatidylglycerol <=> Cardiolipin + Glycerol (R07390, EC 2.7.8.-). Catalysed by cardiolipin synthase A/B: Rmet_0383, cls (Rmet_4724).
Cardiolipin <=> Phosphatidylglycerol. Phosphatidylglycerol + Phosphatidylethanolamine <=> Cardiolipin + Ethanolamine (R11062, EC 2.7.8.-). Catalysed by cardiolipin synthase C: ymdC (Rmet_1811), Rmet_5588.
D-Glucose 6-phosphate <=> D-Glucose. ATP + D-Glucose <=> ADP + D-Glucose 6-phosphate (R00299, EC 2.7.1.2). Catalysed by glucokinase: glk.
D-Glucose 6-phosphate <=> D-Fructose 6-phosphate (R00771, EC 5.3.1.9). Catalysed by glucose-6-phosphate isomerase: pgi.
D-Ornithine <=> 5-Amino-2-oxopentanoic acid. D-Ornithine + 2-Oxo acid <=> 5-Amino-2-oxopentanoic acid + D-Amino acid (R02459, EC 2.6.1.21). Catalysed by D-alanine transaminase: dat.
Glutathione <=> Cys-Gly. Glutathione + H2O <=> Cys-Gly + L-Glutamate (R00494, EC 3.4.19.13). Catalysed by gamma-glutamyltranspeptidase / glutathione hydrolase: ggt (Rmet_0822), ggt (Rmet_0970), Rmet_1957, ggt (Rmet_4046).
Cys-Gly <=> Glycine + L-Cysteine. Cys-Gly + H2O <=> L-Cysteine + Glycine (R00899, EC 3.4.11.1, 3.4.11.2). Catalysed by leucyl aminopeptidase: pepA (Rmet_2807); aminopeptidase N: pepN (Rmet_0876).
Glutathione <=> (5-L-Glutamyl)-L-amino acid. Glutathione + L-Amino acid <=> Cys-Gly + (5-L-Glutamyl)-L-amino acid (R01262, EC 2.3.2.2). Catalysed by gamma-glutamyltranspeptidase / glutathione hydrolase: ggt, Rmet_1957.
Glutathione <=> R-S-Glutathione. RX + Glutathione <=> Halide + R-S-Glutathione (R03522, EC 2.5.1.18). Catalysed by glutathione S-transferase: gst (Rmet_0178), gst (Rmet_0975), gstF (Rmet_2501), h (Rmet_2514), gst1 (Rmet_2700), Rmet_4051.
R-S-Glutathione <=> R-S-Cysteinylglycine. R-S-Glutathione + H2O <=> R-S-Cysteinylglycine + L-Glutamate (R03916, EC 2.3.2.2). Catalysed by gamma-glutamyltranspeptidase / glutathione hydrolase: ggt, Rmet_1957.
R-S-Cysteinylglycine <=> S-Substituted L-cysteine. R-S-Cysteinylglycine + H2O <=> S-Substituted L-cysteine + Glycine (R04951, EC 3.4.11.1, 3.4.11.2). Catalysed by leucyl aminopeptidase: pepA; aminopeptidase N: pepN.
Glutathione disulfide <=> Glutathione. 2 Glutathione + NADP+ <=> Glutathione disulfide + NADPH + H+ (R00115, EC 1.8.1.7). Catalysed by glutathione reductase (NADPH): Rmet_3554.
Glutathione <=> 5-Oxoproline + Cys-Gly. Glutathione <=> Cys-Gly + 5-Oxoproline (R11861, EC 4.3.2.7). Catalysed by glutathione-specific gamma-glutamylcyclotransferase: Rmet_2633.
Glutathione disulfide <=> Glutathione. Hydrogen peroxide + 2 Glutathione <=> Glutathione disulfide + 2 H2O (R00274, EC 1.11.1.9). Catalysed by glutathione peroxidase: Rmet_0018, gpo (Rmet_2934).
Glutathione disulfide <=> Glutathione. 2 Glutathione + ROOH <=> Glutathione disulfide + H2O + ROH (R12578, EC 1.11.1.27). Catalysed by glutathione-dependent peroxiredoxin: prx5 (Rmet_4889); glutaredoxin/glutathione-dependent peroxiredoxin: Rmet_3122.
L-Fuculose 1-phosphate <=> Glycerone phosphate. L-Fuculose 1-phosphate <=> Glycerone phosphate + (S)-Lactaldehyde (R02262, EC 4.1.2.17). Catalysed by L-fuculose-phosphate aldolase: Rmet_4108.
L-Fucose <=> L-Fucono-1,5-lactone. L-Fucose + NAD+ <=> L-Fucono-1,5-lactone + NADH + H+ (R08926, EC 1.1.1.122). Catalysed by D-threo-aldose 1-dehydrogenase: Rmet_5014.
Nitroalkane <=> Nitrite. Ethylnitronate + Oxygen + Reduced FMN <=> Acetaldehyde + Nitrite + FMN + H2O (R00025, EC 1.13.12.16). Catalysed by nitronate monooxygenase: nppD (Rmet_0222), Rmet_2083, Rmet_3674.
Peptide <=> L-Proline. Peptide + H2O <=> L-Proline + Peptide (R00135, EC 3.4.11.5). Catalysed by proline iminopeptidase: Rmet_4027.
(R)-Malate <=> Pyruvate. (R)-Malate + NAD+ <=> Pyruvate + CO2 + NADH + H+ (R00215, EC 1.1.1.83). Catalysed by tartrate dehydrogenase/decarboxylase / D-malate dehydrogenase: ttuC (Rmet_0404).
4-Carboxy-4-hydroxy-2-oxoadipate <=> Oxaloacetate. 4-Carboxy-4-hydroxy-2-oxoadipate <=> Oxaloacetate + Pyruvate (R00350, EC 4.1.3.17). Catalysed by 4-hydroxy-4-methyl-2-oxoglutarate aldolase: Rmet_4205, Rmet_4233.
4-Hydroxy-2-oxoglutarate <=> Glyoxylate. 4-Hydroxy-2-oxoglutarate <=> Pyruvate + Glyoxylate (R00470, EC 4.1.3.42). Catalysed by 2-dehydro-3-deoxyphosphogluconate aldolase / (4S)-4-hydroxy-2-oxoglutarate aldolase: eda.
L-Asparagine <=> L-Aspartate. L-Asparagine + H2O <=> L-Aspartate + Ammonia (R00485, EC 3.5.1.1, 3.5.1.38). Catalysed by L-asparaginase: ansB (Rmet_1980); glutamin-(asparagin-)ase: ansB; L-asparaginase / beta-aspartyl-peptidase: ansB (Rmet_1406).
ITP <=> IMP. ITP + H2O <=> IMP + Diphosphate (R00720, EC 3.6.1.66). Catalysed by XTP/dITP diphosphohydrolase: yggV.
ITP <=> IDP. ATP + IDP <=> ADP + ITP (R00722, EC 2.7.4.6). Catalysed by nucleoside-diphosphate kinase: ndk.
Ethanol <=> Acetaldehyde. Ethanol + NAD+ <=> Acetaldehyde + NADH + H+ (R00754, EC 1.1.1.1). Catalysed by alcohol dehydrogenase: Rmet_5102; S-(hydroxymethyl)glutathione dehydrogenase / alcohol dehydrogenase: Rmet_0545, frmA; alcohol dehydrogenase, propanol-preferring: adh, Rmet_5545; alcohol / (R,R)-butanediol / aldehyde dehydrogenase: adh.
ADP-ribose <=> D-Ribose 5-phosphate. ADP-ribose + H2O <=> AMP + D-Ribose 5-phosphate (R01054, EC 3.6.1.13, 3.6.1.-). Catalysed by ADP-ribose diphosphatase: Rmet_0942.
Butanal <=> Butanoyl-CoA. Butanal + CoA + NAD+ <=> Butanoyl-CoA + NADH + H+ (R01172, EC 1.2.1.10, 1.2.1.87). Catalysed by acetaldehyde dehydrogenase: mhpF; acetaldehyde/propanal dehydrogenase: mhpF.
